Membrane Lipid Metabolism in an organism or community that the file does not name
Subsystem of SRR9222308.asm1 (Gibbons-Lab/2021_microbiome_course_data), a genome-scale metabolic model of an organism or community that the file does not name. It holds 7 reactions and 7 genes.
The model file names no subsystems; reactions are grouped by the subsystem or pathway that their identifiers have in BiGG, VMH, KEGG or MetaCyc, so a group may be only a fragment of its pathway.

reaction | equation | compartment | EC | gene rule | PMID
ACACT3r: Acetyl-CoA C-acyltransferase (hexanoyl-CoA) (r) | Acetyl-CoA + Hexanoyl-CoA (n-C6:0CoA) <=> 3-Oxooctanoyl-CoA + Coenzyme A | cytosol | 2.3.1.9 | - | -
ACCOAC: Acetyl-CoA carboxylase | Acetyl-CoA + ATP + Bicarbonate => ADP + H+ + Malonyl CoA + Phosphate | cytosol | 6.4.1.2 | k79_101_220 or k79_101_221 or k79_101_222 or k79_92_233 or (k79_101_220 and k79_101_221) or (k79_101_220 and k79_101_222) or (k79_101_219 and k79_101_220 and k79_101_221 and k79_101_222) or (k79_101_219 and k79_101_220 and k79_101_221 and k79_101_222 and k79_92_233) | -
MCOATA: Malonyl-CoA-ACP transacylase | Acyl carrier protein + Malonyl CoA <=> Coenzyme A + Malonyl-[acyl-carrier protein] | cytosol | 2.3.1.-, 2.3.1.0, 2.3.1.39, 2.3.1.85, 2.3.1.86 | k79_101_119 or k79_101_225 or (k79_101_119 and k79_101_225) | -
ACOAD6f: Acyl-CoA dehydrogenase (tetradecanoyl-CoA) | Flavin adenine dinucleotide oxidized + Tetradecanoyl-CoA (n-C14:0CoA) <=> Flavin adenine dinucleotide reduced + Trans-Tetradec-2-enoyl-CoA | cytosol | 1.3.3.6, 1.3.8.7, 1.3.8.8, 1.3.8.9, 1.3.99.-, 1.3.99.3 | - | -
CTECOAI6: 3-cis-2-trans-enoyl-CoA isomerase | Tetradecenoyl-CoA (n-C14:1CoA) <=> Trans-Tetradec-2-enoyl-CoA | cytosol | 5.3.3.8 | - | -
ACOAD7f: Acyl-CoA dehydrogenase (hexadecanoyl-CoA) | Flavin adenine dinucleotide oxidized + Palmitoyl-CoA (n-C16:0CoA) <=> Flavin adenine dinucleotide reduced + Trans-Hexadec-2-enoyl-CoA | cytosol | 1.3.3.6, 1.3.8.7, 1.3.8.8, 1.3.8.9, 1.3.99.-, 1.3.99.3 | - | -
CTECOAI7: 3-cis-2-trans-enoyl-CoA isomerase | Hexadecenoyl-CoA (n-C16:1CoA) <=> Trans-Hexadec-2-enoyl-CoA | cytosol | 5.3.3.8 | - | -

Genes: k79_101_220, k79_101_221, k79_101_222, k79_92_233, k79_101_219, k79_101_119, k79_101_225